One subsystem of GCA_010120595.1 (dienerlab/2026_strain_course), a genome-scale metabolic model of an organism or community that the file does not name: 7 reactions and 2 genes.

- 2-Oxoglutarate + L-Aspartate <-> L-Glutamate + Oxaloacetate in the cytosol. L-Aspartate:2-oxoglutarate aminotransferase (EC 2.6.1.1, 2.6.1.57, 2.6.1.27), encoded by CP038020_1_1385 or CP038020_1_433.
- 2-Oxoglutarate + L-Phenylalanine <-> L-Glutamate + Phenylpyruvate in the cytosol. L-Phenylalanine:2-oxoglutarate aminotransferase (EC 2.6.1.1, 2.6.1.57, 2.6.1.27), encoded by CP038020_1_1385 or CP038020_1_433.
- 2-Oxoglutarate + L-Tyrosine <-> L-Glutamate + p-hydroxyphenylpyruvate in the cytosol. L-Tyrosine:2-oxoglutarate aminotransferase (EC 2.6.1.1, 2.6.1.57, 2.6.1.27), encoded by CP038020_1_1385 or CP038020_1_433.
- 2-Oxoglutarate + L-Cysteine <-> L-Glutamate + Mercaptopyruvate in the cytosol. L-Cysteine:2-oxoglutarate aminotransferase (EC 2.6.1.1, 2.6.1.57, 2.6.1.27), encoded by CP038020_1_1385 or CP038020_1_433.
- 2-Oxoglutarate + L-Cysteate <-> L-Glutamate + 3-Sulfopyruvate in the cytosol. L-Cysteate:2-oxoglutarate aminotransferase (EC 2.6.1.1, 2.6.1.57, 2.6.1.27), encoded by CP038020_1_1385 or CP038020_1_433.
- 2-Oxoglutarate + 3-Sulfinoalanine <-> L-Glutamate + 3-Sulfinopyruvate in the cytosol. 3-Sulfino-L-alanine:2-oxoglutarate aminotransferase (EC 2.6.1.1, 2.6.1.57, 2.6.1.27), encoded by CP038020_1_1385 or CP038020_1_433.
- 2-Oxoglutarate + (2S,4R)-2-amino-4-hydroxypentanedioate <-> L-Glutamate + (2R)-2-hydroxy-4-oxopentanedioate in the cytosol. L-erythro-4-Hydroxyglutamate:2-oxoglutarate aminotransferase (EC 2.6.1.1, 2.6.1.57, 2.6.1.27), encoded by CP038020_1_1385 or CP038020_1_433.

Subsystem: sulfolactate degradation III